Drug metabolism - cytochrome P450 in Mycobacterium tuberculosis
Subsystem of Mycobacterium_tuberculosis_SEED_model (slillington/Mtb_inhibition), a genome-scale metabolic model of Mycobacterium tuberculosis. It holds 3 reactions and 10 genes.
The model file names no subsystems; reactions are grouped by the subsystem or pathway that their identifiers have in BiGG, VMH, KEGG or MetaCyc, so a group may be only a fragment of its pathway.

- NAD + 4-Hydroxy-5-phenyltetrahydro-1,3-oxazin-2-one <-> NADH + H+ + 5-Phenyl-1,3-oxazinane-2,4-dione in the cytosol_0. 4-hydroxy-5-phenyltetrahydro-1,3-oxazin-2-one:NAD+ oxidoreductase (EC 1.1.1.1), encoded by WP_003416075.1 or BKU49_RS08080 or BKU49_RS00860 or WP_003403885.1 or BKU49_RS03975 or WP_003407690.1 or WP_003901814.1 or BKU49_RS16170 or BKU49_RS09680 or WP_003409345.1.
- NADH + H+ + Aldophosphamide <-> NAD + Alcophosphamide in the cytosol_0. alcophosphamide:NAD+ oxidoreductase (EC 1.1.1.1), encoded by BKU49_RS00860 or WP_003416075.1 or BKU49_RS08080 or BKU49_RS03975 or WP_003407690.1 or WP_003403885.1 or BKU49_RS16170 or WP_003901814.1 or WP_003409345.1 or BKU49_RS09680.
- NAD + 2-Phenyl-1,3-propanediol monocarbamate <-> NADH + H+ + 3-Carbamoyl-2-phenylpropionaldehyde in the cytosol_0. 2-phenyl-1,3-propanediol monocarbamate:NAD+ oxidoreductase (EC 1.1.1.1), encoded by WP_003409345.1 or BKU49_RS09680 or BKU49_RS16170 or WP_003901814.1 or WP_003407690.1 or BKU49_RS03975 or WP_003403885.1 or BKU49_RS00860 or BKU49_RS08080 or WP_003416075.1.